Path2Models BMID000000140876: Methane metabolism
Organism: Amycolatopsis mediterranei S699
32 reactions and 61 genes.
The model assigns no subsystems; reactions are grouped by the KEGG pathway of their KEGG reaction, so a group may be only a fragment of its pathway. Arrows are two-way because the pipeline did not curate directions.

1. D-fructose-1,6-bisphosphate D-glyceraldehyde-3-phosphate-lyase (glycerone-phosphate-forming) (MNXR2184_i), EC 4.1.2.13
   D-fructofuranose 1,6-bisphosphate(4-) ⇌ D-glyceraldehyde 3-phosphate + glycerone phosphate  (intracellular)
   Genes: RAM_RS19720 [RAM_19990] or fbaA [RAM_46720]

2. ATP:glycerone phosphotransferase (MNXR1537_i), EC 2.7.1.29
   H(+) + ADP + glycerone phosphate ⇌ ATP + glycerone  (intracellular)
   Genes: dhaL [RAM_39800] or dhaK [RAM_39805]

3. ATP:D-fructose-6-phosphate 1-phosphotransferase (MNXR39694_i), EC 2.7.1.11
   H(+) + D-fructofuranose 1,6-bisphosphate(4-) + ADP ⇌ ATP + beta-D-fructofuranose 6-phosphate(2-)  (intracellular)
   Genes: RAM_RS12405 [RAM_12510] or glpX [RAM_41410]

4. D-Fructose-1,6-bisphosphate 1-phosphohydrolase (MNXR39683_i), EC 3.1.3.11
   H2O + D-fructofuranose 1,6-bisphosphate(4-) ⇌ beta-D-fructofuranose 6-phosphate(2-) + phosphate  (intracellular)
   Genes: glpX [RAM_41410] or RAM_RS12405 [RAM_12510]

5. 3-Phosphoserine:2-oxoglutarate aminotransferase (MNXR32268_i), EC 2.6.1.52
   2-oxoglutarate + O-phospho-L-serine ⇌ 3-phospho-hydroxypyruvate + L-glutamate  (intracellular)
   Genes: serC [RAM_43430]

6. 3-Phospho-D-glycerate:NAD+ 2-oxidoreductase (MNXR4184_i), EC 1.1.1.95
   H(+) + NADH(2-) + 3-phospho-hydroxypyruvate ⇌ 3-phospho-D-glycerate + NAD(+)  (intracellular)
   Genes: serA [RAM_08605]

7. 2-Phospho-D-glycerate 2,3-phosphomutase (MNXR4195_i), EC 5.4.2.1, 5.4.2.4
   3-phospho-D-glycerate ⇌ 2-phospho-D-glycerate  (intracellular)
   Genes: RAM_RS00915 [RAM_00925] or RAM_RS02335 [RAM_02345] or RAM_RS05915 [RAM_05960] or RAM_RS27710 [RAM_28120] or RAM_RS30670 [RAM_31260] or RAM_RS33650 [RAM_34335] or RAM_RS40125 [RAM_40945] or RAM_RS43745 [RAM_44580]

8. 2-phospho-D-glycerate hydro-lyase (phosphoenolpyruvate-forming) (MNXR1898_i), EC 4.2.1.11
   H2O + phosphoenolpyruvate ⇌ 2-phospho-D-glycerate  (intracellular)
   Genes: eno [RAM_41830] or eno [RAM_42110]

9. (S)-malate:NAD+ oxidoreductase (MNXR3464_i), EC 1.1.1.299, 1.1.1.37, 1.1.1.38
   H(+) + NADH(2-) + oxaloacetate ⇌ NAD(+) + (S)-malate  (intracellular)
   Genes: RAM_RS23290 [RAM_23625]

10. Formaldehyde:NAD+ oxidoreductase (MNXR651_i), EC 1.2.1.22, 1.2.1.24, 1.2.1.3, 1.2.1.32, 1.2.1.46, 1.5.1.12
   H2O + formaldehyde + NAD(+) ⇌ 2 H(+) + NADH(2-) + formate  (intracellular)
   Genes: RAM_RS32980 [RAM_33650]

11. Formate:NAD+ oxidoreductase (MNXR2200_i), EC 1.2.1.2
   formate + NAD(+) ⇌ NADH(2-) + CO(2)  (intracellular)
   Genes: RAM_RS16130 [RAM_16285] or fdh [RAM_16290] or RAM_16295 or RAM_RS22975 [RAM_23305] or fdh [RAM_29325] or RAM_RS28840 [RAM_29330]

12. pyruvate:ferredoxin 2-oxidoreductase (CoA-acetylating) (MNXR56605_i), EC 1.2.7.-, 1.2.7.1
   H(+) + CO(2) + reduced ferredoxin + acetyl-CoA(4-) ⇌ CoA + oxidized ferredoxin + pyruvate  (intracellular)
   Genes: RAM_RS04665 [RAM_04690] or RAM_RS10015 [RAM_10070] or RAM_RS10565 [RAM_10650] or aceE [RAM_10740] or lpdA [RAM_11050] or lpdA [RAM_35575] or RAM_RS38120 [RAM_38890] or RAM_RS38125 [RAM_38895] or pdhA [RAM_38900] or pdhA [RAM_47265] or RAM_RS46405 [RAM_47270] or RAM_RS46410 [RAM_47275]

13. ATP:pyruvate,water phosphotransferase (MNXR4414_i), EC 2.7.9.2
   H2O + pyruvate + ATP ⇌ 2 H(+) + AMP + phosphoenolpyruvate + phosphate  (intracellular)
   Genes: RAM_RS27240 [RAM_27645] or pyk [RAM_12555]

14. phosphate:oxaloacetate carboxy-lyase (adding phosphate;phosphoenolpyruvate-forming) (MNXR4381_i), EC 4.1.1.31
   H(+) + oxaloacetate + phosphate ⇌ CO(2) + H2O + phosphoenolpyruvate  (intracellular)
   Genes: RAM_RS46580 [RAM_47455]

15. formate:NADP+ oxidoreductase (MNXR6148_i), EC 1.2.1.2, 1.2.1.43
   formate + NADP(+) ⇌ CO(2) + NADPH  (intracellular)
   Genes: RAM_RS16130 [RAM_16285] or fdh [RAM_16290] or RAM_16295 or RAM_RS22975 [RAM_23305] or fdh [RAM_29325] or RAM_RS28840 [RAM_29330]

16. Methane,NADH:oxygen oxidoreductase (hydroxylating) (MNXR6057_i), EC 1.14.13.25
   H(+) + NADH(2-) + dioxygen + methane ⇌ methanol + H2O + NAD(+)  (intracellular)
   Genes: RAM_RS21715 [RAM_22015] or RAM_RS21725 [RAM_22025]

17. methanol:NAD+ oxidoreductase (MNXR640_i), EC 1.1.1.244
   H(+) + NADH(2-) + formaldehyde ⇌ methanol + NAD(+)  (intracellular)
   Genes: katG [RAM_20920]

18. Methanol:oxygen oxidereductase (MNXR10335_i), EC 1.1.3.13
   hydrogen peroxide + formaldehyde ⇌ methanol + dioxygen  (intracellular)
   Genes: katG [RAM_20920]

19. methanol:ferricytochrome-c oxidoreductase (MNXR14745_i), EC 1.1.2.7
   2 H(+) + 2 ferrocytochrome c + formaldehyde ⇌ methanol + 2 ferricytochrome c  (intracellular)
   Genes: katG [RAM_20920]

20. L-glutamate:coenzyme F420-0 ligase (GDP-forming) (MNXR55556_i), EC 6.3.2.31
   H(+) + F420-0(2-) + GTP + L-glutamate ⇌ H(+) + coenzyme F420-1(3-) + GDP(2-) + phosphate  (intracellular)
   Genes: RAM_RS05175 [RAM_05200]

21. L-glutamate:coenzyme F420-1 ligase (GDP-forming) (MNXR55557_i), EC 6.3.2.34
   H(+) + coenzyme F420-1(3-) + GTP + L-glutamate ⇌ H(+) + GDP(2-) + coenzyme gamma-F420-2(4-) + phosphate  (intracellular)
   Genes: RAM_RS05175 [RAM_05200]

22. O-phospho-L-serine phosphohydrolase (MNXR4486_i), EC 3.1.3.2, 3.1.3.26, 3.1.3.3, 3.1.3.8
   H2O + O-phospho-L-serine ⇌ L-serine + phosphate  (intracellular)
   Genes: serB [RAM_39705]

23. 5,10-Methylenetetrahydrofolate:glycine hydroxymethyltransferase (MNXR2619_i), EC 2.1.2.1
   (6R)-5,10-methylenetetrahydrofolate + H2O + glycine ⇌ L-serine + (6S)-5,6,7,8-tetrahydrofolate  (intracellular)
   Genes: RAM_RS09165 [RAM_09215] or glyA [RAM_38815] or RAM_RS44100 [RAM_44940] or gcvT [RAM_09205]

24. 5,10-methylenetetrahydromethanopterin:glycine hydroxymethyltransferase (MNXR18595_i), EC 2.1.2.-, 2.1.2.1
   H2O + glycine + 5,10-methylenetetrahydromethanopterin(3-) ⇌ L-serine + 5,6,7,8-tetrahydromethanopterin(3-)  (intracellular)
   Genes: RAM_RS09165 [RAM_09215] or glyA [RAM_38815] or RAM_RS44100 [RAM_44940]

25. R08058 (MNXR17799_i), EC 4.3.-.-
   H2O + 5,10-methylenetetrahydromethanopterin(3-) ⇌ formaldehyde + 5,6,7,8-tetrahydromethanopterin(3-)  (intracellular)
   Genes: fae [RAM_31860]

26. carbon monoxide dehydrogenase/acetyl-CoA synthase (CODH/ACS) (MNXR18594_i), EC 1.2.7.4, 1.2.99.2, 2.1.1.245, 2.3.1.-, 2.3.1.169
   H(+) + acetyl-CoA(4-) + 5,6,7,8-tetrahydromethanopterin(3-) ⇌ CoA + 5-methyl-5,6,7,8-tetrahydromethanopterin + carbon monoxide(1+)  (intracellular)
   Genes: RAM_RS09440 [RAM_09490] or RAM_RS09450 [RAM_09500] or RAM_RS09690 [RAM_09740] or RAM_RS23010 [RAM_23340] or RAM_RS26315 [RAM_26710] or RAM_RS26320 [RAM_26715]

27. L-Serine:glyoxylate aminotransferase (MNXR5465_i), EC 2.6.1.45
   L-serine + glyoxylate ⇌ glycine + 3-hydroxypyruvate  (intracellular)
   Genes: RAM_RS09165 [RAM_09215] or glyA [RAM_38815] or RAM_RS44100 [RAM_44940]

28. ATP:acetate phosphotransferase (MNXR390_i), EC 2.7.2.1, 2.7.2.15
   acetyl phosphate(2-) + ADP ⇌ acetate + ATP  (intracellular)
   Genes: RAM_RS27470 [RAM_27880] or RAM_RS33055 [RAM_33725]

29. Acetate:CoA ligase (AMP-forming) (MNXR453_i), EC 6.2.1.1
   diphosphate(3-) + AMP + acetyl-CoA(4-) ⇌ CoA + acetate + ATP  (intracellular)
   Genes: RAM_RS25060 [RAM_25435] or RAM_RS26820 [RAM_27210] or acs [RAM_45240]

30. (3S)-3-carboxy-3-hydroxypropanoyl-CoA glyoxylate-lyase (acetyl-CoA-forming) (MNXR7109_i), EC 4.1.3.24
   acetyl-CoA(4-) + glyoxylate ⇌ (S)-malyl-CoA  (intracellular)
   Genes: RAM_RS00400 [RAM_00395]

31. (2S)-lactyl-2-diphospho-5'-guanosine:7,8-didemethyl-8-hydroxy-5-deazariboflavin lactylphosphotransferase (MNXR3262_i), EC 2.7.8.28
   H(+) + GMP(3-) + F420-0(2-) ⇌ 7,8-didemethyl-8-hydroxy-5-deazariboflavin + L-lactyl-2-diphospho-5'-guanosine  (intracellular)
   Genes: cofD [RAM_05205]

32. GTP:2-phospho-L-lactate guanylyltransferase (MNXR3325_i), EC 2.7.7.68
   H(+) + (2S)-2-phospholactate + GTP ⇌ diphosphate(3-) + L-lactyl-2-diphospho-5'-guanosine  (intracellular)
   Genes: cofC [RAM_08780]